One subsystem of Lactobacillus floricola DSM 23037 = JCM 16512 (Tjmoutinho/Lactobacillus), a genome-scale metabolic model of Holzapfeliella floricola DSM 23037 = JCM 16512: 3 reactions and 2 genes.
The model file names no subsystems; reactions are grouped by the subsystem or pathway that their identifiers have in BiGG, VMH, KEGG or MetaCyc, so a group may be only a fragment of its pathway.

reaction | equation | compartment | EC | gene rule | PMID
rxn07875 | H2O + NAD + Geranial <-> NADH + 2 H+ + Geranic acid | cytosol | 1.2.1.-, 1.2.1.86 | 1423744_._3_._peg_._595 or 1423744_._3_._peg_._596 | -
rxn07876 | H2O + NAD + (R)-(+)-Citronellal <-> NADH + 2 H+ + Citronellate | cytosol | 1.2.1.- | 1423744_._3_._peg_._595 or 1423744_._3_._peg_._596 | -
rxn07885 | H2O + NAD + (S)-(-)-Citronellal <-> NADH + 2 H+ + Citronellate | cytosol | 1.2.1.- | 1423744_._3_._peg_._595 or 1423744_._3_._peg_._596 | -

Genes: 1423744_._3_._peg_._595, 1423744_._3_._peg_._596

Subsystem: Geraniol degradation